Transport, Outer Membrane in an organism or community that the file does not name
Subsystem of CS_bin_22_pep (JianfengLiu1/Biohydrogen_GEMs_iMeta), a genome-scale metabolic model of an organism or community that the file does not name. It holds 3 reactions.
The model file names no subsystems; reactions are grouped by the subsystem or pathway that their identifiers have in BiGG, VMH, KEGG or MetaCyc, so a group may be only a fragment of its pathway.

1. Co transport via diffusion (extracellular to periplasm)
   Carbon monoxide [extracellular space] <-> Carbon monoxide [periplasm]
   Genes: none (spontaneous)

2. Fatty acid (dodecanoate) transport via facilitated irreversible diffusion (extracellular to periplasm)
   Dodecanoate (n-C12:0) [extracellular space] -> Dodecanoate (n-C12:0) [periplasm]

3. M xylene  outer membrane porin transport
   M-Xylene [extracellular space] <-> M-Xylene [periplasm]